One subsystem of EMBL GEMs Parabacteroides johnsonii CL02T12C29, a genome-scale metabolic model of Parabacteroides johnsonii CL02T12C29: 4 reactions and 6 genes.
The model file names no subsystems; reactions are grouped by the subsystem or pathway that their identifiers have in BiGG, VMH, KEGG or MetaCyc, so a group may be only a fragment of its pathway.

reaction | equation | compartment | EC | gene rule | PMID
Fumarate reductase / succinate dehydrogenase (irreversible) (periplasmic, membrane potential dissipating) | Menaquinone 8 [cytosol] + Succinate [cytosol] + 2 H+ [periplasm] → Fumarate [cytosol] + 2 H+ [cytosol] + Menaquinol 8 [cytosol] | several | - | WP_008146397.1 and WP_008146399.1 and WP_008146400.1 | -
Glycerol-3-phosphate dehydrogenase (FAD) | FAD + Glycerol 3-phosphate → Dihydroxyacetone phosphate + FADH2 | cytosol | 1.1.99.5 | WP_008158465.1 | -
Inositol 2-dehydrogenase | Myo-Inositol + NAD+ → H+ + NADH + 2-Inosose | cytosol | 1.1.1.18 | WP_008155854.1 | -
Pyruvate,phosphate dikinase. | ATP + Phosphate + Pyruvate → AMP + H+ + Phosphoenolpyruvate + Diphosphate | cytosol | 2.7.9.1 | WP_008157821.1 | -

Subsystem: Central Metabolism